# Phospholipid Biosynthesis CL(15:0/15:1(11Z)/16:1(9Z)/24:1(11Z)) (PW760797)

Organism: Escherichia coli
Category: Metabolic

## Reactions among these elements
1. Dihydroxyacetone phosphate + Hydrogen Ion + NADPH => NADP + Glycerol 3-phosphate; catalyst: glycerol-3-phosphate dehydrogenase (aerobic) (gpsA)
2. CDP-DG(15:0/15:1(11Z)) + Glycerol 3-phosphate => PGP(15:0/15:1(11Z)) + Hydrogen Ion + Cytidine monophosphate; catalyst: CDP-diacylglycerol--glycerol-3-phosphate 3-phosphatidyltransferase
3. Pentadecanoyl-CoA + Glycerol 3-phosphate => Coenzyme A + LysoPA(15:0/0:0); catalyst: Glycerol-3-phosphate acyltransferase, glycerol-3-phosphate acyltransferase (plsB)

## Proteins
Glycerol-3-phosphate dehydrogenase [NAD(P)+] (gpsA, P0A6S7); Glycerol-3-phosphate acyltransferase (plsB, P0A7A7); 1-acyl-sn-glycerol-3-phosphate acyltransferase (plsC, P26647); Phosphatidate cytidylyltransferase (cdsA, P0ABG1); CDP-diacylglycerol--serine O-phosphatidyltransferase (pssA, P23830); Phosphatidylserine decarboxylase proenzyme (psd, P0A8K1); CDP-diacylglycerol--glycerol-3-phosphate 3-phosphatidyltransferase (pgsA, P0ABF8); Phosphatidylglycerophosphatase B (pgpB, P0A924); Phosphatidylglycerophosphatase A (pgpA, P18200); Cardiolipin synthase C (clsC, P75919)

## Metabolites
Carbon dioxide; CDP-DG(15:0/15:1(11Z)); Coenzyme A; Cytidine monophosphate; Cytidine triphosphate; DG(15:0/15:1(11Z)/0:0); Dihydroxyacetone phosphate; Ethanolamine; Glycerol 3-phosphate; Hydrogen Ion; L-Serine; LysoPA(15:0/0:0); NADP; NADPH; PE(15:0/15:1(11Z)); Pentadecanoyl-CoA; PG(15:0/15:1(11Z)); PGP(15:0/15:1(11Z)); Phosphate; PS(15:0/15:1(11Z)); Pyrophosphate; Water

## Description
Phospholipids are membrane components in E. coli. The major phospholipids of E. coli are phosphatidylethanolamine, phosphatidylglycerol and cardiolipin. All phospholipids contain sn-glycerol-3-phosphate esterified with fatty acids at the sn-1 and sn-2 positions. The reaction starts from a glycerone phosphate (dihydroxyacetone phosphate) produced in glycolysis. The glycerone phosphate is transformed to a sn-glycerol 3-phosphate (glycerol 3 phosphate) by NADPH driven glycerol-3-phosphate dehydrogenase. Sn-glycerol 3-phosphate is transformed to a 1-acyl-sn-glycerol 3-phosphate(1-oleyl-2-lyso-phosphatidate , 1-palmitoylglycerol 3-phosphate , 1-stearoyl-sn-glycerol 3-phosphate). This can be achieve by a sn-glycerol-3-phosphate 1-0-acyltransferase that interacts either with a long-chain acyl-CoA or with an acyl-[acp]. The 1-acyl-sn-glycerol 3-phosphate is transformed into a 1,2-diacyl-sn-glycerol 3-phosphate through a 1-acylglycerol-3-phosphate O-acyltransferase. This compound is then converted into a CPD-diacylglycerol through a CTP (phosphatidate cytididyltransferase. CPD-diacylglycerol can be transformed either to a L-1-phosphatidylserine or a L-1-phosphatidylglycerol-phosphate through a phosphatidylserine synthase or a phosphatidylglycerophosphate synthase respectively. The L-1-phosphatidylserine transforms into L-1-phosphatidylethanolamine through a phosphatidylserine decarboxylase, o the other hand L-1-phosphatidylglycerol-phosphate gets transformed into a L-1-phosphatidyl-glycerol through a phosphatidylglycerophosphatase. These 2 products combines produce a cardiolipin and a ethanolamine. The L-1 phosphatidyl-glycerol can also interact with cardiolipin synthase resulting in a glycerol and a cardiolipin.

## References
PMID 26443744